# Metabolic pathways - Christiangramia fulva (part 4 of 7)
KEGG pathway grs01100
Organism: Christiangramia fulva (Prokaryotes > Bacteria > Bacteroidota > Christiangramia)
Projected from a reference pathway through KEGG orthologs, so not all of it need apply to this organism.

Menaquinone biosynthesis, chorismate (+ polyprenyl-PP) => menaquinol (module M00116, partly present):
8. 1,4-Dihydroxy-2-naphthoate + all-trans-Polyprenyl diphosphate <=> Demethylmenaquinol. all-trans-Polyprenyl diphosphate + 1,4-Dihydroxy-2-naphthoate <=> Demethylmenaquinol + Diphosphate + CO2 (R10757, EC 2.5.1.74). Catalysed by 1,4-dihydroxy-2-naphthoate polyprenyltransferase: C7S20_11350.
9. Demethylmenaquinol <=> Menaquinol. Demethylmenaquinol + S-Adenosyl-L-methionine <=> Menaquinol + S-Adenosyl-L-homocysteine (R09736, EC 2.1.1.163). Catalysed by demethylmenaquinone methyltransferase / 2-methoxy-6-polyprenyl-1,4-benzoquinol methylase: C7S20_09790.

Methionine biosynthesis, aspartate => homoserine => methionine (module M00017, partly present):
1. L-Aspartate <=> 4-Phospho-L-aspartate. Reaction R00480 (C7S20_04355, C7S20_14235, C7S20_09495, C7S20_17290), as in step 1 of module M00527.
2. 4-Phospho-L-aspartate <=> L-Aspartate 4-semialdehyde. Reaction R02291 (C7S20_05330), as in step 2 of module M00527.
3. L-Aspartate 4-semialdehyde <=> L-Homoserine. Reaction R01773 (C7S20_09495, C7S20_17290), as in step 3 of module M00018. Alternatively: Reaction R01775 (C7S20_09495, C7S20_17290), as in step 3 of module M00018.
4. L-Homoserine <=> O-Succinyl-L-homoserine. Reaction R01777. No gene is listed for this step.
5. O-Succinyl-L-homoserine <=> L-Cystathionine. Reaction R03260. No gene is listed for this step.
6. From the product of step 3: L-Homoserine <=> O-Phospho-L-homoserine. Reaction R01771 (C7S20_17285), as in step 4 of module M00018.
7. O-Phospho-L-homoserine <=> L-Cystathionine. Reaction R13363. No gene is listed for this step.
8. L-Cystathionine <=> L-Homocysteine. L-Cystathionine + H2O <=> L-Homocysteine + Ammonia + Pyruvate (R01286, EC 4.4.1.13). Catalysed by cysteine-S-conjugate beta-lyase: C7S20_04905, C7S20_11950.
9. L-Homocysteine <=> L-Methionine. 5-Methyltetrahydrofolate + L-Homocysteine <=> Tetrahydrofolate + L-Methionine (R00946, EC 2.1.1.13). Catalysed by 5-methyltetrahydrofolate--homocysteine methyltransferase: C7S20_09545, C7S20_09550.

Siroheme biosynthesis, glutamyl-tRNA => siroheme (module M00846, partly present):
1. L-Glutamyl-tRNA(Glu) <=> (S)-4-Amino-5-oxopentanoate. Reaction R04109 (hemA), as in step 2 of module M00121.
2. (S)-4-Amino-5-oxopentanoate <=> 5-Aminolevulinate. Reaction R02272 (hemL), as in step 3 of module M00121.
3. 5-Aminolevulinate <=> Porphobilinogen. Reaction R00036 (C7S20_06255), as in step 4 of module M00121.
4. Porphobilinogen <=> Hydroxymethylbilane. Reaction R00084 (C7S20_06285), as in step 5 of module M00121.
5. Hydroxymethylbilane <=> Uroporphyrinogen III. Reaction R03165 (C7S20_06280, C7S20_08075), as in step 6 of module M00121.
6. Uroporphyrinogen III <=> Precorrin 2. 2 S-Adenosyl-L-methionine + Uroporphyrinogen III <=> 2 S-Adenosyl-L-homocysteine + Precorrin 2 (R03194, EC 2.1.1.107). Catalysed by uroporphyrin-III C-methyltransferase: cobA (C7S20_09520).
7. Precorrin 2 <=> Sirohydrochlorin. Precorrin 2 + NAD+ <=> Sirohydrochlorin + NADH + H+ (R03947, EC 1.3.1.76). Catalysed by precorrin-2 dehydrogenase: C7S20_09525.
8. Sirohydrochlorin <=> Siroheme. Reaction R02864. No gene is listed for this step.

De novo pyrimidine biosynthesis, glutamine (+ PRPP) => UMP (module M00051, partly present):
1. L-Glutamine <=> Carbamoyl phosphate. 2 ATP + L-Glutamine + HCO3- + H2O <=> 2 ADP + Orthophosphate + L-Glutamate + Carbamoyl phosphate (R00575, EC 6.3.5.5). Catalysed by carbamoyl-phosphate synthase large subunit: C7S20_16120; carbamoyl-phosphate synthase small subunit: C7S20_01975.
2. Carbamoyl phosphate <=> N-Carbamoyl-L-aspartate. Carbamoyl phosphate + L-Aspartate <=> Orthophosphate + N-Carbamoyl-L-aspartate (R01397, EC 2.1.3.2). Catalysed by aspartate carbamoyltransferase catalytic subunit: C7S20_13140.
3. N-Carbamoyl-L-aspartate <=> (S)-Dihydroorotate. (S)-Dihydroorotate + H2O <=> N-Carbamoyl-L-aspartate (R01993, EC 3.5.2.3). Catalysed by dihydroorotase: C7S20_08090, C7S20_14925.
4. (S)-Dihydroorotate <=> Orotate. (S)-Dihydroorotate + Quinone <=> Orotate + Hydroquinone (R01868, EC 1.3.5.2). Catalysed by dihydroorotate dehydrogenase: C7S20_00980.
5. Orotate + 5-Phospho-alpha-D-ribose 1-diphosphate <=> Orotidine 5'-phosphate. Orotidine 5'-phosphate + Diphosphate <=> Orotate + 5-Phospho-alpha-D-ribose 1-diphosphate (R01870, EC 2.4.2.10). Catalysed by orotate phosphoribosyltransferase: C7S20_01425.
6. Orotidine 5'-phosphate <=> UMP. Orotidine 5'-phosphate <=> UMP + CO2 (R00965, EC 4.1.1.23). Catalysed by orotidine-5'-phosphate decarboxylase: pyrF (C7S20_10660).

Arginine biosynthesis, glutamate => acetylcitrulline => arginine (module M00845, partly present):
1. L-Glutamate <=> N-Acetyl-L-glutamate. Reaction R00259. No gene is listed for this step.
2. N-Acetyl-L-glutamate <=> N-Acetyl-L-glutamate 5-phosphate. ATP + N-Acetyl-L-glutamate <=> ADP + N-Acetyl-L-glutamate 5-phosphate (R02649, EC 2.7.2.8). Catalysed by acetylglutamate kinase: argB (C7S20_17810).
3. N-Acetyl-L-glutamate 5-phosphate <=> N-Acetyl-L-glutamate 5-semialdehyde. N-Acetyl-L-glutamate 5-semialdehyde + Orthophosphate + NADP+ <=> N-Acetyl-L-glutamate 5-phosphate + NADPH + H+ (R03443, EC 1.2.1.38). Catalysed by N-acetyl-gamma-glutamyl-phosphate reductase: C7S20_17830.
4. N-Acetyl-L-glutamate 5-semialdehyde <=> N-Acetylornithine. N-Acetylornithine + 2-Oxoglutarate <=> N-Acetyl-L-glutamate 5-semialdehyde + L-Glutamate (R02283, EC 2.6.1.11). Catalysed by acetylornithine/N-succinyldiaminopimelate aminotransferase: C7S20_12000, C7S20_17820.
5. N-Acetylornithine + Carbamoyl phosphate <=> N-Acetyl-L-citrulline. Reaction R07245. No gene is listed for this step.
6. N-Acetyl-L-citrulline <=> L-Citrulline. N-Acetyl-L-citrulline + H2O <=> Acetate + L-Citrulline (R09107, EC 3.5.1.16). Catalysed by acetylornithine deacetylase: C7S20_17805.
7. L-Citrulline + L-Aspartate <=> N-(L-Arginino)succinate. ATP + L-Citrulline + L-Aspartate <=> AMP + Diphosphate + N-(L-Arginino)succinate (R01954, EC 6.3.4.5). Catalysed by argininosuccinate synthase: C7S20_17835.
8. N-(L-Arginino)succinate <=> L-Arginine + Fumarate. N-(L-Arginino)succinate <=> Fumarate + L-Arginine (R01086, EC 4.3.2.1). Catalysed by argininosuccinate lyase: argH (C7S20_17800).

PreQ1 biosynthesis, GTP => 7-Aminomethyl-7-deazaguanine (module M00988, partly present):
1. GTP <=> Formamidopyrimidine nucleoside triphosphate. Reaction R00428 (C7S20_01660, folE), as in step 1 of module M00126.
2. Formamidopyrimidine nucleoside triphosphate <=> 2,5-Diaminopyrimidine nucleoside triphosphate. Reaction R05046 (C7S20_01660, folE), as in step 2 of module M00126.
3. 2,5-Diaminopyrimidine nucleoside triphosphate <=> 2,5-Diamino-6-(5'-triphosphoryl-3',4'-trihydroxy-2'-oxopentyl)-amino-4-oxopyrimidine. Reaction R05048 (C7S20_01660, folE), as in step 3 of module M00126.
4. 2,5-Diamino-6-(5'-triphosphoryl-3',4'-trihydroxy-2'-oxopentyl)-amino-4-oxopyrimidine <=> 7,8-Dihydroneopterin 3'-triphosphate. Reaction R04639 (C7S20_01660, folE), as in step 4 of module M00126.
5. 7,8-Dihydroneopterin 3'-triphosphate <=> 6-Carboxy-5,6,7,8-tetrahydropterin. 7,8-Dihydroneopterin 3'-triphosphate + H2O <=> 6-Carboxy-5,6,7,8-tetrahydropterin + Acetaldehyde + Triphosphate (R09959, EC 4.1.2.50). Catalysed by 6-pyruvoyltetrahydropterin/6-carboxytetrahydropterin synthase: C7S20_05270, C7S20_11135.
6. 6-Carboxy-5,6,7,8-tetrahydropterin <=> 7-Carboxy-7-carbaguanine. 6-Carboxy-5,6,7,8-tetrahydropterin <=> 7-Carboxy-7-carbaguanine + Ammonia (R10002, EC 4.3.99.3). Catalysed by 7-carboxy-7-deazaguanine synthase: C7S20_01715.
7. 7-Carboxy-7-carbaguanine <=> 7-Cyano-7-carbaguanine. Reaction R09978. No gene is listed for this step.
8. 7-Cyano-7-carbaguanine <=> 7-Aminomethyl-7-carbaguanine. Reaction R07605. No gene is listed for this step.

Shikimate pathway, phosphoenolpyruvate + erythrose-4P => chorismate (module M00022, partly present):
1. Phosphoenolpyruvate + D-Erythrose 4-phosphate <=> 2-Dehydro-3-deoxy-D-arabino-heptonate 7-phosphate. Reaction R01826. No gene is listed for this step.
2. 2-Dehydro-3-deoxy-D-arabino-heptonate 7-phosphate <=> 3-Dehydroquinate. 2-Dehydro-3-deoxy-D-arabino-heptonate 7-phosphate <=> 3-Dehydroquinate + Orthophosphate (R03083, EC 4.2.3.4). Catalysed by 3-dehydroquinate synthase: aroB (C7S20_13955).
3. 3-Dehydroquinate <=> 3-Dehydroshikimate. 3-Dehydroquinate <=> 3-Dehydroshikimate + H2O (R03084, EC 4.2.1.10). Catalysed by 3-dehydroquinate dehydratase II: aroQ (C7S20_16440).
4. 3-Dehydroshikimate <=> Shikimate. Reaction R02413. No gene is listed for this step.
5. Shikimate <=> Shikimate 3-phosphate. ATP + Shikimate <=> ADP + Shikimate 3-phosphate (R02412, EC 2.7.1.71). Catalysed by shikimate kinase: C7S20_00800.
6. Shikimate 3-phosphate <=> 5-O-(1-Carboxyvinyl)-3-phosphoshikimate. Phosphoenolpyruvate + Shikimate 3-phosphate <=> Orthophosphate + 5-O-(1-Carboxyvinyl)-3-phosphoshikimate (R03460, EC 2.5.1.19). Catalysed by 3-phosphoshikimate 1-carboxyvinyltransferase: aroA (C7S20_09620).
7. 5-O-(1-Carboxyvinyl)-3-phosphoshikimate <=> Chorismate. 5-O-(1-Carboxyvinyl)-3-phosphoshikimate <=> Chorismate + Orthophosphate (R01714, EC 4.2.3.5). Catalysed by chorismate synthase: C7S20_14560.

Pyrimidine deoxyribonucleotide biosynthesis, UDP => dTTP (module M00938, partly present):
1. UDP <=> dUDP. Reaction R02018 (C7S20_04735, C7S20_17990, C7S20_04730), as in step 7 of module M00053.
2. dUDP <=> dUTP. Reaction R02331 (C7S20_12080), as in step 8 of module M00053.
3. dUTP <=> dUMP. dUTP + H2O <=> dUMP + Diphosphate (R02100, EC 3.6.1.23). Catalysed by dUTP diphosphatase: C7S20_06110.
4. dUMP <=> dTMP. dUMP + 5,10-Methylenetetrahydrofolate <=> Dihydrofolate + dTMP (R02101, EC 2.1.1.45). Catalysed by thymidylate synthase: C7S20_09355.
5. dTMP <=> dTDP. Reaction R02094. No gene is listed for this step.
6. dTDP <=> dTTP. ATP + dTDP <=> ADP + dTTP (R02093, EC 2.7.4.6). Catalysed by nucleoside-diphosphate kinase: C7S20_12080.

Ascorbate biosynthesis, animals, glucose-1P => ascorbate (module M00129, partly present):
1. D-Glucose 1-phosphate <=> UDP-glucose. Reaction R00289. No gene is listed for this step.
2. UDP-glucose <=> UDP-glucuronate. UDP-glucose + H2O + 2 NAD+ <=> UDP-glucuronate + 2 NADH + 2 H+ (R00286, EC 1.1.1.22). Catalysed by UDPglucose 6-dehydrogenase: C7S20_08330, C7S20_17520.
3. UDP-glucuronate <=> beta-D-Glucuronoside. Reaction R01383. No gene is listed for this step.
4. beta-D-Glucuronoside <=> D-Glucuronate. H2O + beta-D-Glucuronoside <=> D-Glucuronate + Alcohol (R01478, EC 3.2.1.31). Catalysed by beta-glucuronidase: C7S20_12395.
5. D-Glucuronate <=> L-Gulonate. L-Gulonate + NADP+ <=> D-Glucuronate + NADPH + H+ (R01481, EC 1.1.1.2). Catalysed by alcohol dehydrogenase (NADP+): C7S20_16460.
6. L-Gulonate <=> L-Gulono-1,4-lactone. L-Gulono-1,4-lactone + H2O <=> L-Gulonate (R02933, EC 3.1.1.17). Catalysed by gluconolactonase: C7S20_16275.
7. L-Gulono-1,4-lactone => Ascorbate. Reaction R03184 then R00647 or R10053. No gene is listed for this step.

Glucuronate degradation, glucuronate => pyruvate + glyceraldehyde-3P (module M00061, partly present):
1. D-Glucuronate <=> D-Fructuronate (R01482, EC 5.3.1.12). Catalysed by glucuronate isomerase: C7S20_10425.
2. D-Fructuronate <=> D-Mannonate. Reaction R02454. No gene is listed for this step.
3. D-Mannonate <=> 2-Dehydro-3-deoxy-D-gluconate. D-Mannonate <=> 2-Dehydro-3-deoxy-D-gluconate + H2O (R05606, EC 4.2.1.8). Catalysed by mannonate dehydratase: uxuA (C7S20_10550).
4. 2-Dehydro-3-deoxy-D-gluconate <=> 2-Dehydro-3-deoxy-6-phospho-D-gluconate. Reaction R01541 (C7S20_10430, C7S20_10440), as in step 4 of module M00631.
5. 2-Dehydro-3-deoxy-6-phospho-D-gluconate <=> Pyruvate + D-Glyceraldehyde 3-phosphate. Reaction R05605 (C7S20_10435), as in step 5 of module M00631.

Tyrosine degradation, tyrosine => homogentisate (module M00044, partly present):
1. L-Tyrosine <=> 3-(4-Hydroxyphenyl)pyruvate. L-Tyrosine + 2-Oxoglutarate <=> 3-(4-Hydroxyphenyl)pyruvate + L-Glutamate (R00734, EC 2.6.1.1, 2.6.1.9). Catalysed by aspartate aminotransferase: C7S20_01480, C7S20_09795; histidinol-phosphate aminotransferase: hisC.
2. 3-(4-Hydroxyphenyl)pyruvate <=> Homogentisate. 3-(4-Hydroxyphenyl)pyruvate + Oxygen <=> Homogentisate + CO2 (R02521, EC 1.13.11.27). Catalysed by 4-hydroxyphenylpyruvate dioxygenase: hppD (C7S20_06565).
3. Homogentisate <=> 4-Maleylacetoacetate. Homogentisate + Oxygen <=> 4-Maleylacetoacetate (R02519, EC 1.13.11.5). Catalysed by homogentisate 1,2-dioxygenase: C7S20_06555.
4. 4-Maleylacetoacetate <=> 4-Fumarylacetoacetate. Reaction R03181. No gene is listed for this step.
5. 4-Fumarylacetoacetate <=> Acetoacetate + Fumarate. Acetoacetate + Fumarate <=> 4-Fumarylacetoacetate + H2O (R01364, EC 3.7.1.2). Catalysed by fumarylacetoacetase: fahA (C7S20_11565).

C5 isoprenoid biosynthesis, mevalonate pathway (module M00095, partly present):
1. Acetyl-CoA <=> Acetoacetyl-CoA. Reaction R00238 (C7S20_14025, C7S20_16260), as in step 28 of module M00087.
2. Acetoacetyl-CoA + Acetyl-CoA <=> (S)-3-Hydroxy-3-methylglutaryl-CoA. Reaction R01978. No gene is listed for this step.
3. (S)-3-Hydroxy-3-methylglutaryl-CoA <=> (R)-Mevalonate. Reaction R02082. No gene is listed for this step.
4. (R)-Mevalonate <=> (R)-5-Phosphomevalonate. ATP + (R)-Mevalonate <=> ADP + (R)-5-Phosphomevalonate (R02245, EC 2.7.1.36). Catalysed by mevalonate kinase: C7S20_03880.
5. (R)-5-Phosphomevalonate <=> (R)-5-Diphosphomevalonate. Reaction R03245. No gene is listed for this step.
6. (R)-5-Diphosphomevalonate <=> Isopentenyl diphosphate. ATP + (R)-5-Diphosphomevalonate <=> ADP + Orthophosphate + Isopentenyl diphosphate + CO2 (R01121, EC 4.1.1.33). Catalysed by diphosphomevalonate decarboxylase: mvaD (C7S20_03870).
7. Isopentenyl diphosphate <=> Dimethylallyl diphosphate (R01123, EC 5.3.3.2). Catalysed by isopentenyl-diphosphate Delta-isomerase: C7S20_11130.

Denitrification, nitrate => nitrogen (module M00529, partly present):
1. Nitrate <=> Nitrite. Reaction R00798. No gene is listed for this step.
2. Nitrite <=> Nitric oxide. Nitric oxide + H2O + Ferricytochrome c <=> Nitrite + Ferrocytochrome c + H+ (R00783, EC 1.7.2.1). Catalysed by nitrite reductase (NO-forming): nirK (C7S20_04845), nirK (C7S20_18960). Alternatively: Nitric oxide + H2O + Oxidized azurin <=> Nitrite + Reduced azurin + H+ (R00785, EC 1.7.2.1). Catalysed by nitrite reductase (NO-forming): nirK.
3. Nitric oxide <=> Nitrous oxide. 2 Nitric oxide + 2 Ferrocytochrome c + 2 H+ <=> Nitrous oxide + 2 Ferricytochrome c + H2O (R00294, EC 1.7.2.5). Catalysed by nitric oxide reductase subunit B: C7S20_14795, C7S20_18995.
4. Nitrous oxide <=> Nitrogen. Nitrogen + 2 Ferricytochrome c + H2O <=> Nitrous oxide + 2 Ferrocytochrome c + 2 H+ (R02804, EC 1.7.2.4). Catalysed by nitrous-oxide reductase: C7S20_03315.

Molybdenum cofactor biosynthesis, GTP => molybdenum cofactor (module M00880, partly present):
1. GTP <=> (8S)-3',8-Cyclo-7,8-dihydroguanosine 5'-triphosphate. GTP + S-Adenosyl-L-methionine + Reduced acceptor <=> (8S)-3',8-Cyclo-7,8-dihydroguanosine 5'-triphosphate + 5'-Deoxyadenosine + L-Methionine + Acceptor (R09394, EC 4.1.99.22). Catalysed by GTP 3',8-cyclase: moaA (C7S20_17040).
2. (8S)-3',8-Cyclo-7,8-dihydroguanosine 5'-triphosphate <=> Precursor Z. (8S)-3',8-Cyclo-7,8-dihydroguanosine 5'-triphosphate + H2O <=> Precursor Z + Diphosphate (R11372, EC 4.6.1.17). Catalysed by cyclic pyranopterin monophosphate synthase: C7S20_17045.
3. Precursor Z <=> Molybdopterin. Precursor Z + 2 Thiocarboxy-[sulfur-carrier protein] <=> Molybdopterin + 2 Sulfur-carrier protein (R09395, EC 2.8.1.12). Catalysed by molybdopterin synthase catalytic subunit: C7S20_17050.
4. Molybdopterin <=> Adenylated molybdopterin. Reaction R09726. No gene is listed for this step.
5. Adenylated molybdopterin <=> Molybdoenzyme molybdenum cofactor. Adenylated molybdopterin + Molybdate <=> Molybdoenzyme molybdenum cofactor + AMP + H2O (R09735, EC 2.10.1.1). Catalysed by molybdopterin molybdotransferase: C7S20_17035.

UDP-MurNAc biosynthesis, Fru-6P => UDP-MurNAc (module M00995, partly present):
1. D-Fructose 6-phosphate <=> D-Glucosamine 6-phosphate. L-Glutamine + D-Fructose 6-phosphate <=> L-Glutamate + D-Glucosamine 6-phosphate (R00768, EC 2.6.1.16). Catalysed by glutamine---fructose-6-phosphate transaminase (isomerizing): glmS (C7S20_04220).
2. D-Glucosamine 6-phosphate <=> alpha-D-Glucosamine 1-phosphate. Reaction R02060. No gene is listed for this step.
3. alpha-D-Glucosamine 1-phosphate <=> N-Acetyl-alpha-D-glucosamine 1-phosphate. Reaction R05332. No gene is listed for this step.
4. N-Acetyl-alpha-D-glucosamine 1-phosphate <=> UDP-N-acetyl-alpha-D-glucosamine. Reaction R00416. No gene is listed for this step.
5. UDP-N-acetyl-alpha-D-glucosamine <=> UDP-N-acetyl-3-(1-carboxyvinyl)-D-glucosamine. Phosphoenolpyruvate + UDP-N-acetyl-alpha-D-glucosamine <=> UDP-N-acetyl-3-(1-carboxyvinyl)-D-glucosamine + Orthophosphate (R00660, EC 2.5.1.7). Catalysed by UDP-N-acetylglucosamine 1-carboxyvinyltransferase: murA (C7S20_14955).
6. UDP-N-acetyl-3-(1-carboxyvinyl)-D-glucosamine <=> UDP-N-acetylmuramate. UDP-N-acetylmuramate + NAD+ <=> UDP-N-acetyl-3-(1-carboxyvinyl)-D-glucosamine + NADH + H+ (R03191, EC 1.3.1.98). Catalysed by UDP-N-acetylmuramate dehydrogenase: C7S20_01485. Alternatively: UDP-N-acetylmuramate + NADP+ <=> UDP-N-acetyl-3-(1-carboxyvinyl)-D-glucosamine + NADPH + H+ (R03192, EC 1.3.1.98). Catalysed by UDP-N-acetylmuramate dehydrogenase: C7S20_01485.

Phenylalanine biosynthesis, chorismate => phenylpyruvate => phenylalanine (module M00024, partly present):
1. Chorismate <=> Prephenate (R01715, EC 5.4.99.5). Catalysed by chorismate mutase: C7S20_09590.
2. Prephenate <=> Phenylpyruvate. Prephenate <=> Phenylpyruvate + H2O + CO2 (R01373, EC 4.2.1.51). Catalysed by prephenate dehydratase: C7S20_09575.
3. Phenylpyruvate <=> L-Phenylalanine. L-Phenylalanine + 2-Oxoglutarate <=> Phenylpyruvate + L-Glutamate (R00694, EC 2.6.1.1, 2.6.1.9). Catalysed by aspartate aminotransferase: C7S20_01480, C7S20_09795; histidinol-phosphate aminotransferase: hisC.

GABA (gamma-Aminobutyrate) shunt (module M00027, partly present):
1. L-Glutamate <=> 4-Aminobutanoate. Reaction R00261. No gene is listed for this step.
2. 4-Aminobutanoate <=> Succinate semialdehyde. 4-Aminobutanoate + 2-Oxoglutarate <=> Succinate semialdehyde + L-Glutamate (R01648, EC 2.6.1.19). Catalysed by 4-aminobutyrate aminotransferase / (S)-3-amino-2-methylpropionate transaminase / 5-aminovalerate transaminase: gabT (C7S20_16885).
3. Succinate semialdehyde <=> Succinate. Succinate semialdehyde + NAD+ + H2O <=> Succinate + NADH + H+ (R00713, EC 1.2.1.16). Catalysed by succinate-semialdehyde dehydrogenase / glutarate-semialdehyde dehydrogenase: C7S20_14055, C7S20_16915. Alternatively: Succinate semialdehyde + NADP+ + H2O <=> Succinate + NADPH + H+ (R00714, EC 1.2.1.16, 1.2.1.79). Catalysed by succinate-semialdehyde dehydrogenase / glutarate-semialdehyde dehydrogenase: C7S20_14055, C7S20_16915.

C1-unit interconversion, prokaryotes (module M00140, partly present):
1. Tetrahydrofolate <=> 5,10-Methylenetetrahydrofolate. 5,10-Methylenetetrahydrofolate + Glycine + H2O <=> Tetrahydrofolate + L-Serine (R00945, EC 2.1.2.1). Catalysed by glycine hydroxymethyltransferase: glyA (C7S20_11570).
2. 5,10-Methylenetetrahydrofolate <=> 5,10-Methenyltetrahydrofolate. 5,10-Methylenetetrahydrofolate + NADP+ <=> 5,10-Methenyltetrahydrofolate + NADPH (R01220, EC 1.5.1.5). Catalysed by methylenetetrahydrofolate dehydrogenase (NADP+) / methenyltetrahydrofolate cyclohydrolase: C7S20_01900.
3. 5,10-Methenyltetrahydrofolate <=> 10-Formyltetrahydrofolate. 5,10-Methenyltetrahydrofolate + H2O <=> 10-Formyltetrahydrofolate + H+ (R01655, EC 3.5.4.9). Catalysed by methylenetetrahydrofolate dehydrogenase (NADP+) / methenyltetrahydrofolate cyclohydrolase: C7S20_01900.
4. 10-Formyltetrahydrofolate <=> Tetrahydrofolate. Reaction R00943. No gene is listed for this step.

Propanoyl-CoA metabolism, propanoyl-CoA => succinyl-CoA (module M00741, partly present):
1. Propanoyl-CoA <=> (S)-Methylmalonyl-CoA. ATP + Propanoyl-CoA + HCO3- <=> ADP + Orthophosphate + (S)-Methylmalonyl-CoA (R01859, EC 6.4.1.3). Catalysed by propionyl-CoA carboxylase beta subunit: C7S20_12860.
2. (S)-Methylmalonyl-CoA <=> (R)-Methylmalonyl-CoA. (R)-Methylmalonyl-CoA <=> (S)-Methylmalonyl-CoA (R02765, EC 5.1.99.1). Catalysed by methylmalonyl-CoA/ethylmalonyl-CoA epimerase: mce (C7S20_05755).
3. (R)-Methylmalonyl-CoA <=> Succinyl-CoA (R00833, EC 5.4.99.2). Catalysed by methylmalonyl-CoA mutase: C7S20_12185, C7S20_12190.

Isoleucine biosynthesis, pyruvate => 2-oxobutanoate (module M00535, partly present):
1. Pyruvate <=> (R)-2-Methylmalate. Reaction R07399. No gene is listed for this step.
2. (R)-2-Methylmalate <=> 2-Methylmaleate. (R)-2-Methylmalate <=> 2-Methylmaleate + H2O (R03896, EC 4.2.1.35). Catalysed by 3-isopropylmalate/(R)-2-methylmalate dehydratase large subunit: leuC; 3-isopropylmalate/(R)-2-methylmalate dehydratase small subunit: leuD.
3. 2-Methylmaleate <=> D-erythro-3-Methylmalate. 2-Methylmaleate + H2O <=> D-erythro-3-Methylmalate (R03898, EC 4.2.1.35). Catalysed by 3-isopropylmalate/(R)-2-methylmalate dehydratase large subunit: leuC; 3-isopropylmalate/(R)-2-methylmalate dehydratase small subunit: leuD.
4. D-erythro-3-Methylmalate <=> 2-Oxobutanoate. 2-Oxobutanoate + CO2 + NADH + H+ <=> D-erythro-3-Methylmalate + NAD+ (R00994, EC 1.1.1.85). Catalysed by 3-isopropylmalate dehydrogenase: leuB.

Glycogen biosynthesis, glucose-1P => glycogen/starch (module M00854, partly present):
1. D-Glucose 1-phosphate <=> UDP-glucose. Reaction R00289. No gene is listed for this step.
2. UDP-glucose <=> Amylose. UDP-glucose + Amylose <=> UDP + Amylose (R00292, EC 2.4.1.11). Catalysed by glycogen phosphorylase/synthase: C7S20_10005.
3. From the substrate of step 1: D-Glucose 1-phosphate <=> ADP-glucose. Reaction R00948. No gene is listed for this step.
4. ADP-glucose <=> Amylose. ADP-glucose + Amylose <=> ADP + Amylose (R02421, EC 2.4.1.21). Catalysed by starch synthase: C7S20_01955, C7S20_04230.
5. Amylose <=> Starch (R02110, EC 2.4.1.18). Catalysed by 1,4-alpha-glucan branching enzyme: C7S20_03215.

Guanine ribonucleotide degradation, GMP => Urate (module M00959, partly present):
1. GMP <=> Guanosine. GMP + H2O <=> Guanosine + Orthophosphate (R01227, EC 3.1.3.5). Catalysed by 5'-nucleotidase: C7S20_00540; 5'/3'-nucleotidase: C7S20_03030.
2. Guanosine <=> Guanine. Guanosine + Orthophosphate <=> Guanine + alpha-D-Ribose 1-phosphate (R02147, EC 2.4.2.1). Catalysed by purine-nucleoside phosphorylase: C7S20_03955; purine-nucleoside phosphorylase: deoD (C7S20_03295).
3. Guanine <=> Xanthine. Guanine + H2O <=> Xanthine + Ammonia (R01676, EC 3.5.4.3). Catalysed by guanine deaminase: C7S20_14415.
4. Xanthine <=> Urate. Reaction R02103 or R02107. No gene is listed for this step.

Serine biosynthesis, glycerate-3P => serine (module M00020, partly present):
1. 3-Phospho-D-glycerate <=> 3-Phosphonooxypyruvate. 3-Phospho-D-glycerate + NAD+ <=> 3-Phosphonooxypyruvate + NADH + H+ (R01513, EC 1.1.1.95). Catalysed by D-3-phosphoglycerate dehydrogenase / 2-oxoglutarate reductase: C7S20_04370, C7S20_14850, C7S20_18235.
2. 3-Phosphonooxypyruvate <=> O-Phospho-L-serine. O-Phospho-L-serine + 2-Oxoglutarate <=> 3-Phosphonooxypyruvate + L-Glutamate (R04173, EC 2.6.1.52). Catalysed by phosphoserine aminotransferase: C7S20_14845.
3. O-Phospho-L-serine <=> L-Serine. Reaction R00582. No gene is listed for this step.

Glycogen degradation, glycogen => glucose-6P (module M00855, partly present):
1. Starch <=> D-Glucose 1-phosphate. Starch + Orthophosphate <=> Amylose + D-Glucose 1-phosphate (R02111, EC 2.4.1.1). Catalysed by glycogen phosphorylase/synthase: C7S20_10005.
2. D-Glucose 1-phosphate <=> D-Glucose 6-phosphate (R08639, EC 5.4.2.2). Catalysed by phosphoglucomutase: C7S20_16190.

Lutein biosynthesis, plants, lycopene => lutein (module M01040, partly present):
1. Lycopene <=> delta-Carotene. Reaction R06963. No gene is listed for this step.
2. delta-Carotene <=> alpha-Carotene (R06962, EC 5.5.1.19). Catalysed by lycopene beta-cyclase: C7S20_00845.
3. alpha-Carotene <=> Zeinoxanthin. alpha-Carotene + 2 Reduced ferredoxin + H+ + Oxygen <=> Zeinoxanthin + 2 Oxidized ferredoxin + H2O (R07530, EC 1.14.15.24). Catalysed by beta-carotene 3-hydroxylase: C7S20_00840.
4. Zeinoxanthin <=> Lutein. Reaction R07531. No gene is listed for this step.

Further reactions:
3-Oxopropanoate <=> 3-Hydroxypropanoate. 3-Hydroxypropanoate + NADP+ <=> 3-Oxopropanoate + NADPH + H+ (R09289, EC 1.1.1.-). Catalysed by 3-hydroxy acid dehydrogenase / malonic semialdehyde reductase: C7S20_05040.
7,9,12-Octaketide intermediate 3 <=> Octaketide bicyclic intermediate. 7,9,12-Octaketide intermediate 3 <=> Octaketide bicyclic intermediate + H2O (R09305, EC 4.-.-.-). Catalysed by cyclase: C7S20_11005.
Succinate semialdehyde <=> 4-Hydroxybutanoic acid. 4-Hydroxybutanoic acid + NADP+ <=> Succinate semialdehyde + H+ + NADPH (R09281, EC 1.1.1.-). Catalysed by glyoxylate/succinic semialdehyde reductase: C7S20_14310.
Catechol <=> 2-Hydroxymuconate semialdehyde. Catechol + Oxygen <=> 2-Hydroxymuconate semialdehyde (R00816, EC 1.13.11.2). Catalysed by catechol 2,3-dioxygenase: C7S20_14365.
4-Hydroxy-2-oxopentanoate <=> Pyruvate + Acetaldehyde. Acetaldehyde + Pyruvate <=> 4-Hydroxy-2-oxopentanoate (R00750, EC 4.1.3.39). Catalysed by 4-hydroxy 2-oxovalerate aldolase: C7S20_17390.
4-Methylcatechol <=> 2-Hydroxy-5-methyl-cis,cis-muconic semialdehyde. 4-Methylcatechol + Oxygen <=> 2-Hydroxy-5-methyl-cis,cis-muconic semialdehyde (R05295, EC 1.13.11.2). Catalysed by catechol 2,3-dioxygenase: C7S20_14365.
3-Oxo-OPC8-CoA <=> OPC6-CoA. OPC6-CoA + Acetyl-CoA <=> CoA + 3-Oxo-OPC8-CoA (R07891, EC 2.3.1.16). Catalysed by acetyl-CoA acyltransferase: C7S20_16260.
3-Oxo-OPC6-CoA <=> OPC4-CoA. OPC4-CoA + Acetyl-CoA <=> CoA + 3-Oxo-OPC6-CoA (R07895, EC 2.3.1.16). Catalysed by acetyl-CoA acyltransferase: C7S20_16260.
3-Oxo-OPC4-CoA <=> (+)-7-Isojasmonic acid CoA. (+)-7-Isojasmonic acid CoA + Acetyl-CoA <=> CoA + 3-Oxo-OPC4-CoA (R07899, EC 2.3.1.16). Catalysed by acetyl-CoA acyltransferase: C7S20_16260.
(2S)-Ethylmalonyl-CoA <=> (2R)-Ethylmalonyl-CoA (R09979, EC 5.1.99.1). Catalysed by methylmalonyl-CoA/ethylmalonyl-CoA epimerase: mce.
2-Oxoglutarate <=> L-Glutamate. L-Glutamate + NADP+ + H2O <=> 2-Oxoglutarate + Ammonia + NADPH + H+ (R00248, EC 1.4.1.13, 1.4.1.3, 1.4.1.4). Catalysed by glutamate dehydrogenase (NAD(P)+): C7S20_18665; glutamate dehydrogenase (NADP+): C7S20_06470; glutamate synthase (NADPH) large chain: C7S20_02765; glutamate synthase (NADPH) small chain: gltD (C7S20_02770).
D-Erythrose 4-phosphate + Glycerone phosphate <=> Sedoheptulose 1,7-bisphosphate. Sedoheptulose 1,7-bisphosphate <=> Glycerone phosphate + D-Erythrose 4-phosphate (R01829, EC 4.1.2.13). Catalysed by fructose-bisphosphate aldolase, class II: C7S20_09770; fructose-bisphosphate aldolase, class I: C7S20_11710.
5-Aminopentanoate <=> 5-Oxopentanoate. 5-Aminopentanoate + 2-Oxoglutarate <=> 5-Oxopentanoate + L-Glutamate (R02274, EC 2.6.1.48). Catalysed by 4-aminobutyrate aminotransferase / (S)-3-amino-2-methylpropionate transaminase / 5-aminovalerate transaminase: gabT.
5-Oxopentanoate <=> Glutarate. 5-Oxopentanoate + NAD+ + H2O <=> Glutarate + NADH + H+ (R02401, EC 1.2.1.20). Catalysed by succinate-semialdehyde dehydrogenase / glutarate-semialdehyde dehydrogenase: C7S20_14055, C7S20_16915.
Glutaryl-CoA <=> Crotonoyl-CoA. Glutaryl-CoA + Electron-transferring flavoprotein <=> Crotonoyl-CoA + Reduced electron-transferring flavoprotein + CO2 (R02488, EC 1.3.8.6). Catalysed by glutaryl-CoA dehydrogenase: C7S20_08190, C7S20_09480.
L-2-Aminoadipate 6-semialdehyde <=> L-2-Aminoadipate (R13037). Catalysed by L-aminoadipate-semialdehyde dehydrogenase: C7S20_05095.
Hydroxypyruvate <=> D-Glycerate. D-Glycerate + NAD+ <=> Hydroxypyruvate + NADH + H+ (R01388, EC 1.1.1.81). Catalysed by glyoxylate/hydroxypyruvate reductase: C7S20_09475.
D-Glycerate <=> 2-Phospho-D-glycerate. D-Glycerate + ATP <=> 2-Phospho-D-glycerate + ADP (R08572, EC 2.7.1.165). Catalysed by glycerate 2-kinase: C7S20_06690.
Hydroxypyruvate <=> D-Glycerate. D-Glycerate + NADP+ <=> Hydroxypyruvate + NADPH + H+ (R01392, EC 1.1.1.79, 1.1.1.81). Catalysed by glyoxylate/hydroxypyruvate reductase: C7S20_09475; glyoxylate/succinic semialdehyde reductase: C7S20_14310.
Uridine <=> alpha-D-Ribose 1-phosphate. Uridine + Orthophosphate <=> Uracil + alpha-D-Ribose 1-phosphate (R01876, EC 2.4.2.3). Catalysed by uridine phosphorylase: C7S20_14515.
Thiamin monophosphate <=> Thiamin diphosphate. ATP + Thiamin monophosphate <=> ADP + Thiamin diphosphate (R00617, EC 2.7.4.16). Catalysed by thiamine-monophosphate kinase: thiL (C7S20_06715).
2-Methoxy-6-all-trans-polyprenyl-1,4-benzoquinol <=> 5-Methoxy-2-methyl-3-(all-trans-polyprenyl)benzene-1,4-diol. S-Adenosyl-L-methionine + 2-Methoxy-6-all-trans-polyprenyl-1,4-benzoquinol <=> S-Adenosyl-L-homocysteine + 5-Methoxy-2-methyl-3-(all-trans-polyprenyl)benzene-1,4-diol (R09737, EC 2.1.1.201). Catalysed by demethylmenaquinone methyltransferase / 2-methoxy-6-polyprenyl-1,4-benzoquinol methylase: C7S20_09790.
D-Xylulose <=> D-Xylulose 5-phosphate. ATP + D-Xylulose <=> ADP + D-Xylulose 5-phosphate (R01639, EC 2.7.1.17). Catalysed by xylulokinase: C7S20_04860.
Cob(II)yrinate a,c diamide <=> Adenosyl cobyrinate a,c diamide. 2 ATP + 2 Cob(II)yrinate a,c diamide + [Reduced NADPH---hemoprotein reductase] <=> 2 Triphosphate + 2 Adenosyl cobyrinate a,c diamide + [Oxidized NADPH---hemoprotein reductase] (R12184, EC 2.5.1.17). Catalysed by cob(I)alamin adenosyltransferase: C7S20_10935.
trans-Cinnamate <=> cis-3-(3-Carboxyethenyl)-3,5-cyclohexadiene-1,2-diol. trans-Cinnamate + Oxygen + NADH + H+ <=> cis-3-(3-Carboxyethenyl)-3,5-cyclohexadiene-1,2-diol + NAD+ (R06783, EC 1.14.12.19). Catalysed by 3-phenylpropionate/trans-cinnamate dioxygenase ferredoxin reductase component: C7S20_03930.
2-Hydroxy-6-ketononatrienedioate <=> 2-Hydroxy-2,4-pentadienoate. 2-Hydroxy-6-ketononatrienedioate + H2O <=> 2-Hydroxy-2,4-pentadienoate + Fumarate (R06789, EC 3.7.1.14). Catalysed by 2-hydroxy-6-oxonona-2,4-dienedioate hydrolase: C7S20_01825.
(GlcA)2 (GlcNAc)1 (S)1 <=> (GlcA)1 (GlcNAc)1 (S)1. G13040 + H2O <=> G09660 + D-Glucuronate (R07818, EC 3.2.1.31). Catalysed by beta-glucuronidase: C7S20_12395.
Phenylacetic acid <=> Phenylacetyl-CoA. ATP + Phenylacetic acid + CoA <=> AMP + Diphosphate + Phenylacetyl-CoA (R02539, EC 6.2.1.30). Catalysed by phenylacetate-CoA ligase: C7S20_14680.
Phenylacetyl-CoA <=> 2-(1,2-Epoxy-1,2-dihydrophenyl)acetyl-CoA. Phenylacetyl-CoA + Oxygen + NADPH + H+ <=> 2-(1,2-Epoxy-1,2-dihydrophenyl)acetyl-CoA + H2O + NADP+ (R09838, EC 1.14.13.149). Catalysed by ring-1,2-phenylacetyl-CoA epoxidase subunit PaaE: C7S20_06035.
(3S)-3-Hydroxyadipyl-CoA <=> 3-Oxoadipyl-CoA. (3S)-3-Hydroxyadipyl-CoA + NAD+ <=> 3-Oxoadipyl-CoA + NADH + H+ (R06941, EC 1.1.1.157). Catalysed by 3-hydroxybutyryl-CoA dehydrogenase: C7S20_00435.
3-Oxoadipyl-CoA <=> Succinyl-CoA. Succinyl-CoA + Acetyl-CoA <=> CoA + 3-Oxoadipyl-CoA (R00829, EC 2.3.1.16). Catalysed by acetyl-CoA acyltransferase: C7S20_16260.
Coproporphyrin III <=> Fe-coproporphyrin III. Fe-coproporphyrin III + 2 H+ <=> Coproporphyrin III + Fe2+ (R11329, EC 4.99.1.9). Catalysed by protoporphyrin/coproporphyrin ferrochelatase: C7S20_06305.
Glycine <=> Iminoglycine. Glycine + Oxygen <=> Iminoglycine + Hydrogen peroxide (R07463, EC 1.4.3.19). Catalysed by glycine oxidase: C7S20_03655.
(Z)-But-2-ene-1,2,3-tricarboxylate <=> (2S,3R)-3-Hydroxybutane-1,2,3-tricarboxylate. (2S,3R)-3-Hydroxybutane-1,2,3-tricarboxylate <=> (Z)-But-2-ene-1,2,3-tricarboxylate + H2O (R04425, EC 4.2.1.99). Catalysed by aconitate hydratase A / 2-methylisocitrate dehydratase: C7S20_14425, acnA.
L-Galactose <=> L-Galactono-1,4-lactone. L-Galactose + NAD+ <=> L-Galactono-1,4-lactone + NADH + H+ (R07675, EC 1.1.1.122). Catalysed by D-threo-aldose 1-dehydrogenase: C7S20_12830.
